259063.0 (lanl/friendlyNets): Pyrimidine metabolism
Organism: Anaerocolumna jejuensis
64 reactions and 40 genes.
The model file names no subsystems; reactions are grouped by the subsystem or pathway that their identifiers have in BiGG, VMH, KEGG or MetaCyc, so a group may be only a fragment of its pathway.

- ATP + CMP + H+ <=> ADP + CDP in the cytosol. ATP:CMP phosphotransferase (EC 2.7.4.14, 2.7.4.25), encoded by SHK45025.1 or SHK78886.1 or SHJ79272.1 or SHL67116.1 or SHJ53713.1 or SHK37356.1.
- CDP + trdrd => H2O + dCDP + trdox in the cytosol. 2'-Deoxycytidine diphosphate:oxidized-thioredoxin 2'-oxidoreductase (EC 1.17.4.1), encoded by SHK57167.1 or SHK57138.1.
- dCMP + ATP + H+ <=> dCDP + ADP in the cytosol. ATP:dCMP phosphotransferase (EC 2.7.4.14, 2.7.4.25), encoded by SHK45025.1 or SHK78886.1 or SHJ79272.1 or SHL67116.1 or SHJ53713.1 or SHK37356.1.
- dCTP + Cytidine <=> CMP + H+ + dCDP in the cytosol. dCTP:cytidine 5'-phosphotransferase (EC 2.7.1.48), encoded by SHK46945.1 or SHK68780.1.
- Uridine + dCTP <=> H+ + UMP + dCDP in the cytosol. dCTP:uridine 5'-phosphotransferase (EC 2.7.1.48), encoded by SHK46945.1 or SHK68780.1.
- dATP + Uridine <=> dADP + H+ + UMP in the cytosol. dATP:uridine 5'-phosphotransferase (EC 2.7.1.48), encoded by SHK46945.1 or SHK68780.1.
- H2O + UMP => Phosphate + Uridine in the cytosol. Uridine 5'-monophosphate phosphohydrolase (EC 3.1.3.5), encoded by SHK63413.1.
- Uridine + TTP => H+ + UMP + dTDP in the cytosol. dTTP:uridine 5'-phosphotransferase (EC 2.7.1.48), encoded by SHK46945.1 or SHK68780.1.
- dGTP + Uridine <=> H+ + UMP + dGDP in the cytosol. dGTP:uridine 5'-phosphotransferase (EC 2.7.1.48), encoded by SHK46945.1 or SHK68780.1.
- ATP + H+ + UMP <=> ADP + UDP in the cytosol. ATP:UMP phosphotransferase (EC 2.7.4.14, 2.7.4.22, 2.7.4.4), encoded by SHJ98671.1.
- Uridine + dUTP <=> H+ + UMP + dUDP in the cytosol. dUTP:uridine 5'-phosphotransferase (EC 2.7.1.48), encoded by SHK46945.1 or SHK68780.1.
- ITP + Uridine <=> H+ + IDP + UMP in the cytosol. ITP:uridine 5'-phosphotransferase (EC 2.7.1.48), encoded by SHK46945.1.
- ITP + Cytidine <=> IDP + CMP + H+ in the cytosol. ITP:cytidine 5'-phosphotransferase (EC 2.7.1.48), encoded by SHK46945.1.
- dUTP + Cytidine <=> dUDP + CMP + H+ in the cytosol. dUTP:cytidine 5'-phosphotransferase (EC 2.7.1.48), encoded by SHK46945.1 or SHK68780.1.
- dGTP + Cytidine <=> CMP + H+ + dGDP in the cytosol. dGTP:cytidine 5'-phosphotransferase (EC 2.7.1.48), encoded by SHK46945.1 or SHK68780.1.
- ATP + dTDP => ADP + TTP in the cytosol. ATP:dTDP phosphotransferase (EC 2.7.4.6), no gene assigned.
- TTP + Cytidine => CMP + H+ + dTDP in the cytosol. dTTP:cytidine 5'-phosphotransferase (EC 2.7.1.48), encoded by SHK46945.1 or SHK68780.1.
- UTP + Uridine => UDP + H+ + UMP in the cytosol. UTP:uridine 5'-phosphotransferase (EC 2.7.1.48), encoded by SHK46945.1 or SHK68780.1.
- Phosphate + Uridine <=> Uracil + Ribose 1-phosphate in the cytosol. Uridine:phosphate alpha-D-ribosyltransferase (EC 2.4.2.2, 2.4.2.3), encoded by SHK46131.1.
- Hydrouracil + NAD <=> NADH + H+ + Uracil in the cytosol. 5,6-Dihydrouracil:NAD+ oxidoreductase (EC 1.3.1.1), encoded by SHL46518.1.
- Uracil + PRPP => PPi + H+ + UMP in the cytosol. UMP:diphosphate phospho-alpha-D-ribosyltransferase (EC 2.4.2.9), encoded by SHK29973.1.
- Phosphate + Deoxyuridine <=> Uracil + deoxyribose-1-phosphate in the cytosol. deoxyuridine:orthophosphate 2-deoxy-D-ribosyltransferase (EC 2.4.2.1, 2.4.2.23, 2.4.2.3), encoded by SHL50864.1 or SHK08597.1.
- GTP + Uridine => GDP + H+ + UMP in the cytosol. GTP:uridine 5'-phosphotransferase (EC 2.7.1.48), encoded by SHK46945.1.
- ATP + Uridine => ADP + H+ + UMP in the cytosol. ATP:uridine 5'-phosphotransferase (EC 2.7.1.48), encoded by SHK46945.1.
- dATP + Cytidine <=> CMP + H+ + dADP in the cytosol. dATP:cytidine 5'-phosphotransferase (EC 2.7.1.48), encoded by SHK46945.1 or SHK68780.1.
- NADPH + H+ + trdox <=> NADP + trdrd in the cytosol. NADPH:oxidized-thioredoxin oxidoreductase (EC 1.6.4.5, 1.8.1.9), encoded by SHL61222.1.
- trdrd + CTP => trdox + H2O + dCTP in the cytosol. 2'-Deoxyuridine 5'-triphosphate:oxydized-thioredoxin 2'-oxidoreductase (EC 1.17.4.2), encoded by SHK63056.1 or SHK36448.1.
- H2O + H+ + dCTP => NH3 + dUTP in the cytosol. dCTP aminohydrolase (EC 3.5.4.13), encoded by SHL22913.1.
- H2O + dUTP => PPi + 2 H+ + dUMP in the cytosol. dUTP nucleotidohydrolase (EC 3.6.1.19, 3.6.1.23), encoded by SHL13429.1.
- H2O + dUMP => Phosphate + Deoxyuridine in the cytosol. 2'-Deoxyuridine 5'-monophosphate phosphohydrolase (EC 3.1.3.5), encoded by SHK63413.1.
- Deoxyuridine + ATP => ADP + H+ + dUMP in the cytosol. ATP:deoxyuridine 5'-phosphotransferase (EC 2.7.1.21), encoded by SHJ61084.1.
- 5-10-Methylenetetrahydrofolate + dUMP => dTMP + Dihydrofolate in the cytosol. 5,10-Methylenetetrahydrofolate:dUMP C-methyltransferase (EC 2.1.1.45), encoded by SHK16677.1.
- dTMP + H2O => Thymidine + Phosphate in the cytosol. Thymidylate 5'-phosphohydrolase (EC 3.1.3.35, 3.1.3.5), encoded by SHK63413.1.
- ATP + Thymidine => ADP + H+ + dTMP in the cytosol. ATP:thymidine 5'-phosphotransferase (EC 2.7.1.21), encoded by SHJ61084.1.
- ATP + H+ + dTMP => ADP + dTDP in the cytosol. ATP:dTMP phosphotransferase (EC 2.7.4.12, 2.7.4.13, 2.7.4.9), no gene assigned.
- UTP + trdrd => H2O + dUTP + trdox in the cytosol. 2'-Deoxyuridine 5'-triphosphate:oxydized-thioredoxin 2'-oxidoreductase (EC 1.17.4.2), encoded by SHK63056.1 or SHK36448.1.
- UDP + trdrd => H2O + dUDP + trdox in the cytosol. 2'-Deoxyuridine 5'-diphosphate:oxidized-thioredoxin 2'-oxidoreductase (EC 1.17.4.1), encoded by SHK57167.1 or SHK57138.1.
- ATP + CDP => ADP + CTP in the cytosol. ATP:CDP phosphotransferase (EC 2.7.4.6), no gene assigned.
- H2O + CTP + H+ => NH3 + UTP in the cytosol. CTP aminohydrolase (EC 3.5.4.13), encoded by SHL22913.1.
- H2O + UTP => PPi + 2 H+ + UMP in the cytosol. Uridine triphosphate pyrophosphohydrolase (EC 3.6.1.19, 3.6.1.8), encoded by SHK41440.1.
- H2O + ATP + L-Glutamine + UTP => ADP + Phosphate + L-Glutamate + CTP + 2 H+ in the cytosol. UTP:L-glutamine amido-ligase (ADP-forming) (EC 6.3.4.2), encoded by SHL49255.1.
- H2O + CTP => PPi + CMP + 2 H+ in the cytosol. CTP diphosphohydrolase (diphosphate-forming) (EC 3.6.1.-, 3.6.1.65, 3.6.1.8), encoded by SHK41440.1.
- ATP + NH3 + UTP => ADP + Phosphate + CTP + 2 H+ in the cytosol. UTP:ammonia ligase(ADP-forming) (EC 6.3.4.2), encoded by SHL49255.1.
- UTP + Cytidine => UDP + CMP + H+ in the cytosol. UTP:cytidine 5'-phosphotransferase (EC 2.7.1.48), encoded by SHK46945.1.
- H2O + dCMP => Deoxycytidine + Phosphate in the cytosol. 2'-Deoxycytidine 5'-monophosphate phosphohydrolase (EC 3.1.3.-, 3.1.3.5), encoded by SHK63413.1.
- H2O + H+ + Deoxycytidine => NH3 + Deoxyuridine in the cytosol. Deoxycytidine aminohydrolase (EC 3.5.4.14, 3.5.4.5), encoded by SHL34733.1.
- Cytosine + H2O + H+ => Uracil + NH3 in the cytosol. Cytosine aminohydrolase (EC 3.5.4.1), encoded by SHK53792.1.
- H2O + H+ + dCMP => dUMP + NH3 in the cytosol. dCMP aminohydrolase (EC 3.5.4.12), encoded by SHK79276.1.
- S-Dihydroorotate + H2O <=> N-Carbamoyl-L-aspartate + H+ in the cytosol. (S)-Dihydroorotate amidohydrolase (EC 3.5.2.3), encoded by SHJ78375.1.
- H2O + CMP => Phosphate + Cytidine in the cytosol. Cytidine-5'-monophosphate phosphohydrolase (EC 3.1.3.5, 3.1.3.91), encoded by SHK63413.1.
- GTP + Cytidine => GDP + CMP + H+ in the cytosol. GTP:cytidine 5'-phosphotransferase (EC 2.7.1.-, 2.7.1.48), encoded by SHK46945.1.
- ATP + Cytidine => ADP + CMP + H+ in the cytosol. ATP:cytidine 5'-phosphotransferase (EC 2.7.1.-, 2.7.1.213, 2.7.1.48), encoded by SHK46945.1.
- H2O + H+ + Cytidine => NH3 + Uridine in the cytosol. Cytidine aminohydrolase (EC 3.5.4.5), encoded by SHL34733.1.
- 5-Methylcytosine + H2O + H+ => Thymine + NH3 in the cytosol. 5-Methylcytosine aminohydrolase (EC 3.5.4.1), encoded by SHK53792.1.
- H2O + 2 ATP + L-Glutamine + H2CO3 => 2 ADP + Phosphate + L-Glutamate + 2 H+ + Carbamoylphosphate in the cytosol. hydrogen-carbonate:L-glutamine amido-ligase (ADP-forming, carbamate-phosphorylating) (EC 6.3.5.5), encoded by SHK62446.1 and SHK62482.1.
- L-Aspartate + Carbamoylphosphate => Phosphate + H+ + N-Carbamoyl-L-aspartate in the cytosol. Carbamoyl-phosphate:L-aspartate carbamoyltransferase (EC 2.1.3.2), encoded by SHJ54389.1 or SHJ54424.1.
- NAD + S-Dihydroorotate <=> NADH + H+ + Orotate in the cytosol. (S)-dihydroorotate:NAD+ oxidoreductase (EC 1.3.1.14, 1.3.3.2), encoded by SHJ78896.1 or SHJ78870.1.
- Orotate + PRPP => PPi + H+ + Orotidylic acid in the cytosol. Orotidine-5'-phosphate:diphosphate phospho-alpha-D-ribosyl-transferase (EC 2.4.2.10), encoded by SHJ78921.1.
- Orotidylic acid + H+ => UMP + CO2 in the cytosol. orotidine-5'-phosphate carboxy-lyase (UMP-forming) (EC 4.1.1.23), encoded by SHJ78401.1.
- H2O + Hydrouracil => H+ + 3-Ureidopropanoate in the cytosol. 5,6-Dihydrouracil amidohydrolase (EC 3.5.2.2), encoded by SHL46552.1.
- 3-Ureidopropanoate + H2O + 2 H+ => CO2 + NH3 + beta-Alanine in the cytosol. N-Carbamoyl-beta-alanine amidohydrolase (EC 3.5.1.6), encoded by SHL46486.1.
- Dihydrothymine + H2O => H+ + 3-Ureidoisobutyrate in the cytosol. 5,6-Dihydrothymine amidohydrolase (EC 3.5.2.2), encoded by SHL46552.1.
- 3-Ureidoisobutyrate + H2O + 2 H+ => 3-Aminoisobutanoate + CO2 + NH3 in the cytosol. 3-Ureidoisobutyrate amidohydrolase (EC 3.5.1.6), encoded by SHL46486.1.
- ATP + UDP => ADP + UTP in the cytosol. ATP:UDP phosphotransferase (EC 2.7.4.6), no gene assigned.